892_or_mb1_mdr_rdr_dp_mb2_lib_bz_fix (JorgeAEP/JorgeEspejel_MasterThesis): Folate Metabolism
Organism: an organism or community that the file does not name
15 reactions and 24 genes.
The model file names no subsystems; reactions are grouped by the subsystem or pathway that their identifiers have in BiGG, VMH, KEGG or MetaCyc, so a group may be only a fragment of its pathway.

1. Alkaline phosphatase  Dihydroneopterin (AKP1), EC 3.1.3.1
   2-Amino-4-hydroxy-6-(erythro-1,2,3-trihydroxypropyl)dihydropteridine triphosphate + 3 H2O => Dihydroneopterin + 2 H+ + 3 Phosphate  (cytosol)
   Genes: OIDAAP_06095

2. Folate reductase (FOLR2), EC 1.5.1.3
   Folate + NADPH + H+ => 7,8-Dihydrofolate + NADP+  (cytosol)
   Genes: OIDAAP_05324

3. Glycolaldehyde dehydrogenase (GCALDD), EC 1.2.1.21
   Glycolaldehyde + H2O + NAD+ => Glycolate + 2 H+ + NADH  (cytosol)
   Genes: OIDAAP_01717 or OIDAAP_01858 or OIDAAP_02902 or OIDAAP_03814

4. 2-amino-4-hydroxy-6-hydroxymethyldihydropteridine diphosphokinase (HPPK)
   2 Amino 4 hydroxy 6 hydroxymethyl 7 8 dihydropteridine + ATP => 2 Amino 4 hydroxy 6 hydroxymethyl 7 8 dihydropteridine diphosphate + AMP + H+  (cytosol)
   Genes: OIDAAP_04814 or OIDAAP_04815

5. Dihydropteroate synthase (FOLD3), EC 2.5.1.15
   2 Amino 4 hydroxy 6 hydroxymethyl 7 8 dihydropteridine diphosphate + 4-Aminobenzoate => Dihydropteroate + Diphosphate  (cytosol)
   Genes: OIDAAP_04816

6. Aminomethyltransferase (FOMETRi), EC 2.1.2.10
   5-Formyltetrahydrofolate + H+ => H2O + 5,10-Methenyltetrahydrofolate  (cytosol)
   Genes: OIDAAP_02418

7. Methenyltetrahydrofolate cyclohydrolase (MTHFC), EC 1.5.1.15, 3.5.4.9
   H2O + 5,10-Methenyltetrahydrofolate <=> 10-Formyltetrahydrofolate + H+  (cytosol)
   Genes: OIDAAP_03304 or OIDAAP_03921 or OIDAAP_04783 or OIDAAP_05602

8. Formyltetrahydrofolate deformylase (FTHFD), EC 3.5.1.10
   10-Formyltetrahydrofolate + H2O => Formate + H+ + 5,6,7,8-Tetrahydrofolate  (cytosol)
   Genes: OIDAAP_02851 or OIDAAP_03305 or OIDAAP_05603

9. Formate-tetrahydrofolate ligase (FTHFLi), EC 6.3.4.3
   ATP + Formate + 5,6,7,8-Tetrahydrofolate => 10-Formyltetrahydrofolate + ADP + Phosphate  (cytosol)
   Genes: OIDAAP_04783

10. Glycine Cleavage System (GLYCL), EC 1.4.4.2, 1.8.1.4, 2.1.2.10
   Glycine + NAD+ + 5,6,7,8-Tetrahydrofolate => CO2 + 5,10-Methylenetetrahydrofolate + NADH + Ammonium  (cytosol)
   Genes: OIDAAP_02417 or (OIDAAP_02417 and OIDAAP_02966) or (OIDAAP_02415 and OIDAAP_02416 and OIDAAP_02966) or (OIDAAP_02417 and OIDAAP_02418 and OIDAAP_02966) or (OIDAAP_02415 and OIDAAP_02416 and OIDAAP_02417 and OIDAAP_02966)

11. Methylenetetrahydrofolate dehydrogenase (NADP) (MTHFD), EC 1.5.1.5
   5,10-Methylenetetrahydrofolate + NADP+ <=> 5,10-Methenyltetrahydrofolate + NADPH  (cytosol)
   Genes: OIDAAP_03921 or OIDAAP_05602

12. Tetrahydrofolate aminomethyltransferase (THFAT), EC 2.1.2.10
   H2O + 5,10-Methenyltetrahydrofolate => 5-Formyltetrahydrofolate + H+  (cytosol)
   Genes: OIDAAP_01782

13. 5 formethyltetrahydrofolate cyclo ligase (FTHFCL), EC 6.3.3.2
   5-Formyltetrahydrofolate + ATP => ADP + 5,10-Methenyltetrahydrofolate + Phosphate  (cytosol)
   Genes: OIDAAP_04748

14. Methylenetetrahydrofolate dehydrogenase  NAD (MTHFD2i), EC 1.5.1.15
   5,10-Methylenetetrahydrofolate + NAD+ => 5,10-Methenyltetrahydrofolate + NADH  (cytosol)
   Genes: OIDAAP_03304

15. 5,10-methylenetetrahydrofolate reductase (NADH) (MTHFR2), EC 1.5.1.20
   2 H+ + 5,10-Methylenetetrahydrofolate + NADH => 5-Methyltetrahydrofolate + NAD+  (cytosol)
   Genes: OIDAAP_05254

Genes: OIDAAP_06095, OIDAAP_04816, OIDAAP_05324, OIDAAP_02418, OIDAAP_04748, OIDAAP_02851, OIDAAP_03305, OIDAAP_05603, OIDAAP_04783, OIDAAP_01717, OIDAAP_01858, OIDAAP_02902, OIDAAP_03814, OIDAAP_02417, OIDAAP_02966, OIDAAP_02415, OIDAAP_02416, OIDAAP_04814, OIDAAP_04815, OIDAAP_03304, OIDAAP_03921, OIDAAP_05602, OIDAAP_05254, OIDAAP_01782